One subsystem of SRR9205580.asm1 (Gibbons-Lab/2021_microbiome_course_data), a genome-scale metabolic model of an organism or community that the file does not name: 7 reactions and 4 genes.
The model file names no subsystems; reactions are grouped by the subsystem or pathway that their identifiers have in BiGG, VMH, KEGG or MetaCyc, so a group may be only a fragment of its pathway.

1. DGTP:pyruvate 2-O-phosphotransferase, cytosol, EC 2.7.1.40
   DGDP + H+ + Phosphoenolpyruvate → DGTP + Pyruvate  (cytosol)
   Genes: k141_28_164
   Rhea 30791, 30792; KEGG R01858; MetaNetX MNXR95613

2. Allantoin transport in via proton symport
   Allantoin [extracellular space] + H+ [extracellular space] → Allantoin [cytosol] + H+ [cytosol]
   MetaNetX MNXR95770

3. AP3S
   ADP + ATP + 4 H+ → P1,P3-Bis(5-adenosyl) triphosphate + Diphosphate  (cytosol)
   Genes: k141_12_230

4. TPHAP
   H2O + P1,P3-Bis(5-adenosyl) triphosphate → ADP + AMP + 5 H+  (cytosol)

5. Deoxyguanosine kinase, EC 2.7.1.113, 2.7.1.145, 2.7.1.74
   ATP + Deoxyguanosine → ADP + DGMP + H+  (cytosol)
   Genes: k141_34_237
   Rhea 19201, 19202; KEGG R01967; MetaNetX MNXR97323

6. Nucleoside diphosphate kinase  ATPIDP, EC 2.7.4.6
   ATP + IDP ⇌ ADP + ITP  (cytosol)
   Genes: k141_34_145
   Rhea 30347, 30348; KEGG R00722; MetaNetX MNXR101941

7. DATP:pyruvate O2-phosphotransferase Purine metabolism EC:2.7.1.40
   DADP + H+ + Phosphoenolpyruvate → DATP + Pyruvate  (cytosol)
   Genes: k141_28_164
   Rhea 30727, 30728; KEGG R01138; MetaNetX MNXR97145

Genes: k141_28_164, k141_12_230, k141_34_237, k141_34_145

Subsystem: Purine metabolism